# Cardiolipin Biosynthesis CL(18:1(11Z)/22:5(4Z,7Z,10Z,13Z,16Z)/18:1(9Z)/18:1(11Z)) (SMP0078961, PW079977)

Organism: Bos taurus
Category: Metabolic

## Reactions
1. NADH + Dihydroxyacetone phosphate + Hydrogen Ion => NAD + Glycerol 3-phosphate; catalysed by Glycerol-3-phosphate dehydrogenase [NAD(+)], cytoplasmic (GPD1)
2. Glycerol 3-phosphate + cis-Vaccenoyl-CoA => Coenzyme A + LPA(18:1(11Z)/0:0); catalysed by Dihydroxyacetone phosphate acyltransferase (GNPAT)
3. Osbondoyl-CoA + LPA(18:1(11Z)/0:0) => Coenzyme A + PA(18:1(11Z)/22:5(4Z,7Z,10Z,13Z,16Z)); catalysed by 1-acyl-sn-glycerol-3-phosphate acyltransferase delta (AGPAT4)
4. Transport: PA(18:1(11Z)/22:5(4Z,7Z,10Z,13Z,16Z)) [Mitochondrial Outer Membrane] => PA(18:1(11Z)/22:5(4Z,7Z,10Z,13Z,16Z)) [Mitochondrial Inner Membrane]
5. Cytidine triphosphate + PA(18:1(11Z)/22:5(4Z,7Z,10Z,13Z,16Z)) => CDP-DG(18:1(11Z)/22:5(4Z,7Z,10Z,13Z,16Z)) + Pyrophosphate; catalysed by Phosphatidate cytidylyltransferase 2 (CDS2); EC 2.7.7.41
6. CDP-DG(18:1(11Z)/22:5(4Z,7Z,10Z,13Z,16Z)) + Glycerol 3-phosphate => Cytidine monophosphate + PGP(18:1(11Z)/22:5(4Z,7Z,10Z,13Z,16Z)); catalysed by CDP-diacylglycerol--glycerol-3-phosphate 3-phosphatidyltransferase, mitochondrial (PGS1); EC 2.7.8.5
7. Water + PGP(18:1(11Z)/22:5(4Z,7Z,10Z,13Z,16Z)) => PG(18:1(11Z)/22:5(4Z,7Z,10Z,13Z,16Z)) + Phosphate; catalysed by Protein tyrosine phosphatase, mitochondrial 1 (PTPMT1)
8. PG(18:1(11Z)/22:5(4Z,7Z,10Z,13Z,16Z)) + CDP-DG(18:1(9Z)/18:1(11Z)) => Cytidine monophosphate + CL(18:1(11Z)/22:5(4Z,7Z,10Z,13Z,16Z)/18:1(9Z)/18:1(11Z)); catalysed by CRLS1 protein (CRLS1)

## Linked pathways
Glycolysis via Dihydroxyacetone phosphate

## Proteins
Glycerol-3-phosphate dehydrogenase [NAD(+)], cytoplasmic (GPD1, Q5EA88); Phosphatidate cytidylyltransferase 2 (CDS2, A0JNC1); Dihydroxyacetone phosphate acyltransferase (GNPAT, A4IF87); CDP-diacylglycerol--glycerol-3-phosphate 3-phosphatidyltransferase, mitochondrial (PGS1, Q2KJ28); CRLS1 protein (CRLS1, A5PJS7); Protein tyrosine phosphatase, mitochondrial 1 (PTPMT1, Q2NKZ7); 1-acyl-sn-glycerol-3-phosphate acyltransferase delta (AGPAT4, Q5E9R2)

## Metabolites
CDP-DG(18:1(11Z)/22:5(4Z,7Z,10Z,13Z,16Z)); CDP-DG(18:1(9Z)/18:1(11Z)); CL(18:1(11Z)/22:5(4Z,7Z,10Z,13Z,16Z)/18:1(9Z)/18:1(11Z)); Coenzyme A; Cytidine monophosphate; Cytidine triphosphate; Dihydroxyacetone phosphate; Glycerol 3-phosphate; Hydrogen Ion; LPA(18:1(11Z)/0:0); NAD; NADH; Osbondoyl-CoA; PA(18:1(11Z)/22:5(4Z,7Z,10Z,13Z,16Z)); PG(18:1(11Z)/22:5(4Z,7Z,10Z,13Z,16Z)); PGP(18:1(11Z)/22:5(4Z,7Z,10Z,13Z,16Z)); Phosphate; Pyrophosphate; Water; cis-Vaccenoyl-CoA

## Description
Cardiolipin (CL) is an important component of the inner mitochondrial membrane where it constitutes about 20% of the total lipid composition. It is essential for the optimal function of numerous enzymes that are involved in mitochondrial energy metabolism. (Wikipedia) Cardiolipin biosynthesis occurs mainly in the mitochondria, but there also exists an alternative synthesis route for CDP-diacylglycerol that takes place in the endoplasmic reticulum. This second route may supplement this pathway. All membrane-localized enzymes are coloured dark green in the image. First, dihydroxyacetone phosphate (or glycerone phosphate) from glycolysis is used by the cytosolic enzyme glycerol-3-phosphate dehydrogenase [NAD(+)] to synthesize sn-glycerol 3-phosphate. Second, the mitochondrial outer membrane enzyme glycerol-3-phosphate acyltransferase esterifies an acyl-group to the sn-1 position of sn-glycerol 3-phosphate to form 1-acyl-sn-glycerol 3-phosphate (lysophosphatidic acid or LPA). Third, the enzyme 1-acyl-sn-glycerol-3-phosphate acyltransferase converts LPA into phosphatidic acid (PA or 1,2-diacyl-sn-glycerol 3-phosphate) by esterifying an acyl-group to the sn-2 position of the glycerol backbone. PA is then transferred to the inner mitochondrial membrane to continue cardiolipin synthesis. Fourth, magnesium-dependent phosphatidate cytidylyltransferase catalyzes the conversion of PA into CDP-diacylglycerol. Fifth, CDP-diacylglycerol--glycerol-3-phosphate 3-phosphatidyltransferase synthesizes phosphatidylglycerophosphate (PGP). Sixth, phosphatidylglycerophosphatase and protein-tyrosine phosphatase dephosphorylates PGP to form phosphatidylglycerol (PG). Last, cardiolipin synthase catalyzes the synthesis of cardiolipin by transferring a phosphatidyl group from a second CDP-diacylglycerol to PG. It requires a divalent metal cation cofactor.